A KEGG organism pathway
Organism: Paenibacillus polymyxa M1 (Prokaryotes > Bacteria > Bacilli > Paenibacillus)
Genes are placed on KEGG's reference pathway by orthology. The organism may not use every step.

## Reactions
Parathion => Paraoxon. Parathion + [Reduced NADPH---hemoprotein reductase] + Oxygen <=> Paraoxon + [Oxidized NADPH---hemoprotein reductase] + Sulfur + H2O (R05259, EC 1.14.14.1). Catalysed by cytochrome P450 / NADPH-cytochrome P450 reductase: M1_3883 (PPM_3514).
Phenol => 4-Hydroxybenzoate. 4-Hydroxybenzoate <=> Phenol + CO2 (R01238, EC 4.1.1.61). Catalysed by vanillate/4-hydroxybenzoate decarboxylase subunit C: yclC (PPM_0383); flavin prenyltransferase: yclB (PPM_0382), ubiX (PPM_2938); 4-hydroxybenzoate decarboxylase subunit C: M1_4520 (PPM_4112).
Benzamide => Benzoate. Benzamide + H2O <=> Benzoate + Ammonia (R05590, EC 3.5.1.4). Catalysed by amidase: gatA1 (PPM_1488), gat (PPM_2340).
3-Hydroxy-5-oxohexanoate => 3-Hydroxy-5-oxohexanoyl-CoA. 3-Hydroxy-5-oxohexanoate + Acetyl-CoA <=> 3-Hydroxy-5-oxohexanoyl-CoA + Acetate (R07832, EC 2.8.3.8). Catalysed by acetate CoA/acetoacetate CoA-transferase alpha subunit: atoD (PPM_1144); acetate CoA/acetoacetate CoA-transferase beta subunit: atoA (PPM_1143).

The pathway described above: Aminobenzoate degradation - Paenibacillus polymyxa M1
KEGG pathway ppo00627
Class: Metabolism > Xenobiotics biodegradation and metabolism
